EMBL GEMs Lactobacillus animalis KCTC 3501 DSM 20602: Alanine and Aspartate Metabolism
Organism: Lactobacillus animalis KCTC 3501 DSM 20602
5 reactions and 6 genes.
The model file names no subsystems; reactions are grouped by the subsystem or pathway that their identifiers have in BiGG, VMH, KEGG or MetaCyc, so a group may be only a fragment of its pathway.

1. Alanine racemase, EC 5.1.1.1
   L-Alanine ⇌ D-Alanine  (cytosol)
   Genes: alr

2. L-asparaginase, EC 3.5.1.38
   L-Asparagine + H2O → L-Aspartate + Ammonium  (cytosol)
   Genes: WP_010689430.1

3. Asparagine synthase (glutamine-hydrolysing), EC 6.3.5.4
   L-Aspartate + ATP + L-Glutamine + H2O → AMP + L-Asparagine + L-Glutamate + H+ + Diphosphate  (cytosol)
   Genes: WP_010689228.1 or WP_010690116.1

4. Aspartate transaminase, EC 2.6.1.1
   2-Oxoglutarate + L-Aspartate ⇌ L-Glutamate + Oxaloacetate  (cytosol)
   Genes: WP_010689091.1

5. Asparagine synthetase, EC 6.3.1.1
   L-Aspartate + ATP + Ammonium → AMP + L-Asparagine + H+ + Diphosphate  (cytosol)
   Genes: WP_010689464.1

Genes: alr, WP_010689430.1, WP_010689228.1, WP_010690116.1, WP_010689464.1, WP_010689091.1